gapfilled_cpd00050_c0 (C-CoMP-STC/GEM-mit1002): Pyruvate metabolism
Organism: an organism or community that the file does not name
13 reactions and 16 genes.
The model file names no subsystems; reactions are grouped by the subsystem or pathway that their identifiers have in BiGG, VMH, KEGG or MetaCyc, so a group may be only a fragment of its pathway.

1. phosphate:oxaloacetate carboxy-lyase (adding phosphate;phosphoenolpyruvate-forming), EC 4.1.1.31
   Phosphate + Oxaloacetate + H+ <=> H2O + CO2 + Phosphoenolpyruvate  (cytosol)
   Genes: 3379

2. (S)-lactaldehyde:NAD+ oxidoreductase, EC 1.2.1.-, 1.2.1.21, 1.2.1.22
   H2O + NAD + L-Lactaldehyde <=> NADH + 2 H+ + L-Lactate  (cytosol)
   Genes: 3191

3. (S)-Lactate:ferricytochrome-c 2-oxidoreductase, EC 1.1.2.3
   2 Cytochrome c3+ + L-Lactate <=> Pyruvate + 2 H+ + 2 Cytochrome c2+  (cytosol)
   Genes: 3189 or 3602 or 3221

4. ATP:pyruvate,water phosphotransferase, EC 2.7.9.2
   H2O + ATP + Pyruvate => Phosphate + AMP + Phosphoenolpyruvate + 3 H+  (cytosol)
   Genes: 1741

5. (R)-Lactate:NAD+ oxidoreductase, EC 1.1.1.28
   NAD + D-Lactate <=> NADH + Pyruvate + H+  (cytosol)
   Genes: 3222 or 1895 or 2582

6. Acetyl-CoA:formate C-acetyltransferase, EC 2.3.1.54
   Acetyl-CoA + Formate <=> CoA + Pyruvate  (cytosol)

7. lactate racemase, EC 5.1.2.1
   L-Lactate <=> D-Lactate  (cytosol)

8. Acetyl phosphate phosphohydrolase, EC 3.6.1.7
   H2O + Acetylphosphate => Phosphate + Acetate + H+  (cytosol)
   Genes: 272

9. (R)-S-Lactoylglutathione hydrolase, EC 3.1.2.6
   H2O + (R)-S-Lactoylglutathione => GSH + H+ + D-Lactate  (cytosol)
   Genes: 2409

10. (R)-S-Lactoylglutathione methylglyoxal-lyase (isomerizing), EC 4.4.1.5
   (R)-S-Lactoylglutathione <=> GSH + 2-Oxopropanal  (cytosol)
   Genes: 1210 or 2828

11. acetyl-CoA:glyoxylate C-acetyltransferase (thioester-hydrolysing, carboxymethyl-forming), EC 2.3.3.9, 4.1.3.2
   H2O + Acetyl-CoA + Glyoxalate => CoA + H+ + L-Malate  (cytosol)
   Genes: 2735

12. (S)-malate:NAD+ oxidoreductase (decarboxylating), EC 1.1.1.38, 1.1.1.39
   NAD + L-Malate => NADH + CO2 + Pyruvate  (cytosol)
   Genes: 439

13. (S)-Malate:NADP+ oxidoreductase(oxaloacetate-decarboxylating), EC 1.1.1.40
   NADP + L-Malate => NADPH + CO2 + Pyruvate  (cytosol)
   Genes: 3548

Genes: 1741, 3379, 3222, 1895, 2582, 3189, 3602, 3221, 3191, 439, 272, 3548, 2409, 2735, 1210, 2828